A KEGG organism pathway
Organism: Bacillus sp. SDLI1 (Prokaryotes > Bacteria > Bacilli > Bacillus) (part 2 of 2)
The steps and any description are KEGG's general ones. This genome's genes are matched to them by orthology.

[Reaction sequence 12]
2. (8S)-3',8-Cyclo-7,8-dihydroguanosine 5'-triphosphate => Precursor Z. (8S)-3',8-Cyclo-7,8-dihydroguanosine 5'-triphosphate + H2O <=> Precursor Z + Diphosphate (R11372, EC 4.6.1.17). Catalysed by cyclic pyranopterin monophosphate synthase: AUL54_07610.
3. Precursor Z => Molybdopterin. Precursor Z + 2 Thiocarboxy-[sulfur-carrier protein] <=> Molybdopterin + 2 Sulfur-carrier protein (R09395, EC 2.8.1.12). Catalysed by molybdopterin synthase catalytic subunit: AUL54_03510.
4. Molybdopterin => Adenylated molybdopterin. ATP + Molybdopterin <=> Diphosphate + Adenylated molybdopterin (R09726, EC 2.7.7.75). Catalysed by molybdopterin adenylyltransferase: AUL54_16585.
5. Adenylated molybdopterin => Molybdoenzyme molybdenum cofactor. Adenylated molybdopterin + Molybdate <=> Molybdoenzyme molybdenum cofactor + AMP + H2O (R09735, EC 2.10.1.1). Catalysed by molybdopterin molybdotransferase: AUL54_03520.

[Reaction sequence 13]
1. IMP => N6-(1,2-Dicarboxyethyl)-AMP. GTP + IMP + L-Aspartate <=> GDP + Orthophosphate + N6-(1,2-Dicarboxyethyl)-AMP (R01135, EC 6.3.4.4). Catalysed by adenylosuccinate synthase: AUL54_11100.
2. N6-(1,2-Dicarboxyethyl)-AMP => AMP. N6-(1,2-Dicarboxyethyl)-AMP <=> Fumarate + AMP (R01083, EC 4.3.2.2). Catalysed by adenylosuccinate lyase: AUL54_07365.
3. AMP => ADP. ATP + AMP <=> 2 ADP (R00127, EC 2.7.4.3). Catalysed by adenylate kinase: AUL54_09935.
4. ADP => ATP. ATP + NDP <=> ADP + Nucleoside triphosphate (R00331, EC 2.7.4.6). Catalysed by nucleoside-diphosphate kinase: AUL54_19375.

[Reaction sequence 14]
1. Octanoyl-[acp] => [Glycine cleavage system H]-N6-octanoyl-L-lysine. Octanoyl-[acp] + Glycine cleavage system H <=> [Glycine cleavage system H]-N6-octanoyl-L-lysine + Acyl-carrier protein (R12428, EC 2.3.1.181). Catalysed by lipoyl(octanoyl) transferase: AUL54_18410.
2. [Glycine cleavage system H]-N6-octanoyl-L-lysine => Dihydrolipoylprotein. [Glycine cleavage system H]-N6-octanoyl-L-lysine + [Fe-S] cluster scaffold protein carrying a [4Fe-4S]2+ cluster + 2 S-Adenosyl-L-methionine + 2 Reduced [2Fe-2S] ferredoxin + 8 H+ <=> Dihydrolipoylprotein + [Fe-S] cluster scaffold protein + 2 Hydrogen sulfide + 4 Fe2+ + 2 L-Methionine + 2 5'-Deoxyadenosine + 2 Oxidized [2Fe-2S] ferredoxin (R12424, EC 2.8.1.8). Catalysed by lipoyl synthase: AUL54_14995.
3. Dihydrolipoylprotein => Enzyme N6-(dihydrolipoyl)lysine. Dihydrolipoylprotein + Lipoyl-carrier protein E2 <=> Glycine cleavage system H + Enzyme N6-(dihydrolipoyl)lysine (R12432, EC 2.3.1.204). Catalysed by lipoyl-[GcvH]:protein N-lipoyltransferase: AUL54_12285.

[Reaction sequence 15]
1. L-Glutamate => L-Glutamyl-tRNA(Glu). tRNA(Glu) + L-Glutamate + ATP <=> L-Glutamyl-tRNA(Glu) + Diphosphate + AMP (R05578, EC 6.1.1.24). Catalysed by nondiscriminating glutamyl-tRNA synthetase: AUL54_10155.
2. L-Glutamyl-tRNA(Glu) => (S)-4-Amino-5-oxopentanoate. Reaction R04109 (AUL54_17200), as in step 1 of reaction sequence 3.
3. (S)-4-Amino-5-oxopentanoate => 5-Aminolevulinate. Reaction R02272 (AUL54_06260, AUL54_17225), as in step 2 of reaction sequence 3.
4. 5-Aminolevulinate => Porphobilinogen. Reaction R00036 (AUL54_17220), as in step 3 of reaction sequence 3.
5. Porphobilinogen => Hydroxymethylbilane. Reaction R00084 (AUL54_17210), as in step 4 of reaction sequence 3.
6. Hydroxymethylbilane => Uroporphyrinogen III. Reaction R03165 (AUL54_04460, AUL54_17215, AUL54_09065), as in step 5 of reaction sequence 3.
7. Uroporphyrinogen III => Coproporphyrinogen III. Reaction R03197 (AUL54_05425), as in step 6 of reaction sequence 3.
8. Coproporphyrinogen III => Protoporphyrinogen IX. Coproporphyrinogen III + 2 S-Adenosyl-L-methionine <=> Protoporphyrinogen IX + 2 CO2 + 2 L-Methionine + 2 5'-Deoxyadenosine (R06895, EC 1.3.98.3). Catalysed by oxygen-independent coproporphyrinogen III oxidase: AUL54_05580, AUL54_17960.
9. Protoporphyrinogen IX => Protoporphyrin. Protoporphyrinogen IX + 3 Oxygen <=> Protoporphyrin + 3 Hydrogen peroxide (R03222, EC 1.3.3.4). Catalysed by protoporphyrinogen/coproporphyrinogen III oxidase: AUL54_05415.
10. Protoporphyrin => Heme. Protoporphyrin + Fe2+ <=> Heme + 2 H+ (R00310, EC 4.98.1.1). Catalysed by protoporphyrin/coproporphyrin ferrochelatase: AUL54_05420.

[Reaction sequence 16 (genes listed for only part of it)]
1. Malonyl-[acyl-carrier protein] => Malonyl-[acp] methyl ester. Reaction R09543. No gene is listed for this step.
2. Malonyl-[acp] methyl ester => 3-Ketoglutaryl-[acp] methyl ester. Malonyl-[acp] methyl ester + Malonyl-[acyl-carrier protein] <=> 3-Ketoglutaryl-[acp] methyl ester + CO2 + Acyl-carrier protein (R10115, EC 2.3.1.179). Catalysed by 3-oxoacyl-[acyl-carrier-protein] synthase II: AUL54_04955, AUL54_07795.
3. 3-Ketoglutaryl-[acp] methyl ester => 3-Hydroxyglutaryl-[acp] methyl ester. 3-Ketoglutaryl-[acp] methyl ester + NADPH + H+ <=> 3-Hydroxyglutaryl-[acp] methyl ester + NADP+ (R10116, EC 1.1.1.100). Catalysed by 3-oxoacyl-[acyl-carrier protein] reductase: fabG (AUL54_02180), AUL54_02670, AUL54_14175, fabG (AUL54_16600), AUL54_18805.
4. 3-Hydroxyglutaryl-[acp] methyl ester => Enoylglutaryl-[acp] methyl ester. 3-Hydroxyglutaryl-[acp] methyl ester <=> Enoylglutaryl-[acp] methyl ester + H2O (R10117, EC 4.2.1.59). Catalysed by 3-hydroxyacyl-[acyl-carrier-protein] dehydratase: AUL54_08720, AUL54_12865.
5. Enoylglutaryl-[acp] methyl ester => Glutaryl-[acp] methyl ester. Enoylglutaryl-[acp] methyl ester + NADPH + H+ <=> Glutaryl-[acp] methyl ester + NADP+ (R10118, EC 1.3.1.10). Catalysed by enoyl-[acyl-carrier protein] reductase I: AUL54_04765.
6. Glutaryl-[acp] methyl ester => 3-Ketopimeloyl-[acp] methyl ester. Glutaryl-[acp] methyl ester + Malonyl-[acyl-carrier protein] <=> 3-Ketopimeloyl-[acp] methyl ester + CO2 + Acyl-carrier protein (R10119, EC 2.3.1.179). Catalysed by 3-oxoacyl-[acyl-carrier-protein] synthase II: AUL54_04955, AUL54_07795.
7. 3-Ketopimeloyl-[acp] methyl ester => 3-Hydroxypimeloyl-[acp] methyl ester. 3-Ketopimeloyl-[acp] methyl ester + NADPH + H+ <=> 3-Hydroxypimeloyl-[acp] methyl ester + NADP+ (R10120, EC 1.1.1.100). Catalysed by 3-oxoacyl-[acyl-carrier protein] reductase: fabG, AUL54_02670, AUL54_14175, AUL54_18805.
8. 3-Hydroxypimeloyl-[acp] methyl ester => Enoylpimeloyl-[acp] methyl ester. 3-Hydroxypimeloyl-[acp] methyl ester <=> Enoylpimeloyl-[acp] methyl ester + H2O (R10121, EC 4.2.1.59). Catalysed by 3-hydroxyacyl-[acyl-carrier-protein] dehydratase: AUL54_08720, AUL54_12865.
9. Enoylpimeloyl-[acp] methyl ester => Pimeloyl-[acyl-carrier protein] methyl ester. Enoylpimeloyl-[acp] methyl ester + NADPH + H+ <=> Pimeloyl-[acyl-carrier protein] methyl ester + NADP+ (R10122, EC 1.3.1.10). Catalysed by enoyl-[acyl-carrier protein] reductase I: AUL54_04765.
10. Pimeloyl-[acyl-carrier protein] methyl ester => Pimeloyl-[acyl-carrier protein]. Reaction R09725. No gene is listed for this step.

[Reaction sequence 17]
1. L-Glutamine => Carbamoyl phosphate. 2 ATP + L-Glutamine + HCO3- + H2O <=> 2 ADP + Orthophosphate + L-Glutamate + Carbamoyl phosphate (R00575, EC 6.3.5.5). Catalysed by carbamoyl-phosphate synthase large subunit: AUL54_02870, AUL54_05005; carbamoyl-phosphate synthase small subunit: AUL54_02875, AUL54_05010.
2. Carbamoyl phosphate => N-Carbamoyl-L-aspartate. Carbamoyl phosphate + L-Aspartate <=> Orthophosphate + N-Carbamoyl-L-aspartate (R01397, EC 2.1.3.2). Catalysed by aspartate carbamoyltransferase catalytic subunit: AUL54_02885.
3. N-Carbamoyl-L-aspartate => (S)-Dihydroorotate. (S)-Dihydroorotate + H2O <=> N-Carbamoyl-L-aspartate (R01993, EC 3.5.2.3). Catalysed by dihydroorotase: AUL54_02880.
4. (S)-Dihydroorotate => Orotate. (S)-Dihydroorotate + NAD+ <=> Orotate + H+ + NADH (R01869, EC 1.3.1.14). Catalysed by dihydroorotate dehydrogenase electron transfer subunit: AUL54_02865; dihydroorotate dehydrogenase (NAD+) catalytic subunit: AUL54_02860.
5. Orotate + 5-Phospho-alpha-D-ribose 1-diphosphate => Orotidine 5'-phosphate. Orotidine 5'-phosphate + Diphosphate <=> Orotate + 5-Phospho-alpha-D-ribose 1-diphosphate (R01870, EC 2.4.2.10). Catalysed by orotate phosphoribosyltransferase: AUL54_02850.
6. Orotidine 5'-phosphate => UMP. Orotidine 5'-phosphate <=> UMP + CO2 (R00965, EC 4.1.1.23). Catalysed by orotidine-5'-phosphate decarboxylase: AUL54_02855.

[Reaction sequence 18 (genes listed for only part of it)]
1. Tetrahydrofolate => 5,10-Methylenetetrahydrofolate. 5,10-Methylenetetrahydrofolate + Glycine + H2O <=> Tetrahydrofolate + L-Serine (R00945, EC 2.1.2.1). Catalysed by glycine hydroxymethyltransferase: AUL54_12620.
2. 5,10-Methylenetetrahydrofolate <=> 5,10-Methenyltetrahydrofolate. 5,10-Methylenetetrahydrofolate + NADP+ <=> 5,10-Methenyltetrahydrofolate + NADPH (R01220, EC 1.5.1.5). Catalysed by methylenetetrahydrofolate dehydrogenase (NADP+) / methenyltetrahydrofolate cyclohydrolase: AUL54_18515.
3. 5,10-Methenyltetrahydrofolate <=> 10-Formyltetrahydrofolate. 5,10-Methenyltetrahydrofolate + H2O <=> 10-Formyltetrahydrofolate + H+ (R01655, EC 3.5.4.9). Catalysed by methylenetetrahydrofolate dehydrogenase (NADP+) / methenyltetrahydrofolate cyclohydrolase: AUL54_18515.
4. 10-Formyltetrahydrofolate => Tetrahydrofolate. Reaction R00943. No gene is listed for this step.

[Further reactions]
  4-Hydroxy-3-polyprenylbenzoate => 2-Polyprenylphenol. 2-Polyprenylphenol + CO2 <=> 4-Hydroxy-3-polyprenylbenzoate (R04985, EC 4.1.1.98). Catalysed by flavin prenyltransferase: AUL54_08945.
  2-Methoxy-6-all-trans-polyprenyl-1,4-benzoquinol => 5-Methoxy-2-methyl-3-(all-trans-polyprenyl)benzene-1,4-diol. S-Adenosyl-L-methionine + 2-Methoxy-6-all-trans-polyprenyl-1,4-benzoquinol <=> S-Adenosyl-L-homocysteine + 5-Methoxy-2-methyl-3-(all-trans-polyprenyl)benzene-1,4-diol (R09737, EC 2.1.1.201). Catalysed by demethylmenaquinone methyltransferase / 2-methoxy-6-polyprenyl-1,4-benzoquinol methylase: AUL54_19365.
  Cob(II)yrinate a,c diamide => Adenosyl cobyrinate a,c diamide. 2 ATP + 2 Cob(II)yrinate a,c diamide + [Reduced NADPH---hemoprotein reductase] <=> 2 Triphosphate + 2 Adenosyl cobyrinate a,c diamide + [Oxidized NADPH---hemoprotein reductase] (R12184, EC 2.5.1.17). Catalysed by cob(I)alamin adenosyltransferase: AUL54_14470.
  D-Fructose 6-phosphate => D-Mannose 6-phosphate. D-Mannose 6-phosphate <=> D-Fructose 6-phosphate (R00772, EC 5.3.1.8). Catalysed by mannose-6-phosphate isomerase: AUL54_13140.
  D-Glucose 1-phosphate => UDP-glucose. UTP + D-Glucose 1-phosphate <=> Diphosphate + UDP-glucose (R00289, EC 2.7.7.9). Catalysed by UTP--glucose-1-phosphate uridylyltransferase: AUL54_01430, AUL54_13185.
  UDP-glucose => UDP-glucuronate. UDP-glucose + H2O + 2 NAD+ <=> UDP-glucuronate + 2 NADH + 2 H+ (R00286, EC 1.1.1.22). Catalysed by UDPglucose 6-dehydrogenase: AUL54_12930, AUL54_13230.
  2-Oxo-3-hydroxy-4-phosphobutanoate <=> O-Phospho-4-hydroxy-L-threonine. O-Phospho-4-hydroxy-L-threonine + 2-Oxoglutarate <=> 2-Oxo-3-hydroxy-4-phosphobutanoate + L-Glutamate (R05085, EC 2.6.1.52). Catalysed by phosphoserine aminotransferase: AUL54_05470.
  Thiamin monophosphate => Thiamine. Thiamin monophosphate + H2O <=> Thiamine + Orthophosphate (R02135, EC 3.1.3.1). Catalysed by alkaline phosphatase: AUL54_05775.
  Thiamine => Thiamin diphosphate. ATP + Thiamine <=> AMP + Thiamin diphosphate (R00619, EC 2.7.6.2). Catalysed by thiamine pyrophosphokinase: AUL54_02725.
  Pimelate => Pimeloyl-CoA. ATP + Pimelate + CoA <=> AMP + Diphosphate + Pimeloyl-CoA (R03209, EC 6.2.1.14). Catalysed by 6-carboxyhexanoate--CoA ligase: AUL54_01440.
  Long-chain acyl-[acyl-carrier protein] => Pimeloyl-[acyl-carrier protein]. Long-chain acyl-[acyl-carrier protein] + 2 Reduced flavodoxin + 3 Oxygen <=> Pimeloyl-[acyl-carrier protein] + n-Alkanal + 2 Oxidized flavodoxin + 3 H2O (R10123, EC 1.14.14.46). Catalysed by pimeloyl-[acyl-carrier protein] synthase: AUL54_01465.
  3-Aminopropanal => beta-Alanine. 3-Aminopropanal + NAD+ + H2O <=> beta-Alanine + NADH + H+ (R00904, EC 1.2.1.3). Catalysed by aldehyde dehydrogenase (NAD+): AUL54_00850, AUL54_11340, AUL54_16480.
  8-Amino-7-(carboxyamino)nonanoate => Dethiobiotin. 8-Amino-7-(carboxyamino)nonanoate + ATP <=> Dethiobiotin + ADP + Orthophosphate (R12934, EC 6.3.3.3). Catalysed by dethiobiotin synthetase: AUL54_01455.
  [Lipoyl-carrier protein E2]-N6-octanoyl-L-lysine => Enzyme N6-(dihydrolipoyl)lysine. [Lipoyl-carrier protein E2]-N6-octanoyl-L-lysine + [Fe-S] cluster scaffold protein carrying a [4Fe-4S]2+ cluster + 2 S-Adenosyl-L-methionine + 2 Reduced [2Fe-2S] ferredoxin + 8 H+ <=> Enzyme N6-(dihydrolipoyl)lysine + [Fe-S] cluster scaffold protein + 2 Hydrogen sulfide + 4 Fe2+ + 2 L-Methionine + 2 5'-Deoxyadenosine + 2 Oxidized [2Fe-2S] ferredoxin (R12423, EC 2.8.1.8). Catalysed by lipoyl synthase: AUL54_14995.
  D-Ribose 5-phosphate + D-Glyceraldehyde 3-phosphate + L-Glutamine => Pyridoxal phosphate. D-Ribose 5-phosphate + D-Glyceraldehyde 3-phosphate + L-Glutamine <=> Pyridoxal phosphate + L-Glutamate + 3 H2O + Orthophosphate (R10089, EC 4.3.3.6). Catalysed by pyridoxal 5'-phosphate synthase pdxS subunit: AUL54_10690; pyridoxal 5'-phosphate synthase pdxT subunit: AUL54_10685.
  4-Amino-4-deoxychorismate => 4-Aminobenzoate. 4-Amino-4-deoxychorismate <=> 4-Aminobenzoate + Pyruvate (R05553, EC 4.1.3.38). Catalysed by 4-amino-4-deoxychorismate lyase: AUL54_10310.
  Phylloquinone => Phylloquinol. Phylloquinone + NADH + H+ <=> Phylloquinol + NAD+ (R03816, EC 1.6.5.2). Catalysed by NAD(P)H dehydrogenase (quinone): AUL54_06655; NAD(P)H dehydrogenase (quinone): AUL54_05955.
  Heme => Heme O. Heme + H2O + trans,trans-Farnesyl diphosphate <=> Heme O + Diphosphate (R07411, EC 2.5.1.141). Catalysed by heme o synthase: AUL54_03170, AUL54_06665.
  Heme O => Heme A. Heme O + H2O + 2 Acceptor <=> Heme A + 2 Reduced acceptor (R07412, EC 1.17.99.9). Catalysed by heme a synthase: AUL54_03175.
  GTP => 7,8-Dihydroneopterin 3'-triphosphate. GTP + H2O <=> 7,8-Dihydroneopterin 3'-triphosphate + Formate (R00424, EC 3.5.4.16). Catalysed by GTP cyclohydrolase IA: AUL54_19350.
  7,8-Dihydroneopterin 3'-triphosphate => 6-Pyruvoyltetrahydropterin. 7,8-Dihydroneopterin 3'-triphosphate <=> 6-Pyruvoyltetrahydropterin + Triphosphate (R04286, EC 4.2.3.12). Catalysed by 6-pyruvoyltetrahydropterin/6-carboxytetrahydropterin synthase: AUL54_03790.
  4-Methyl-5-(2-phosphooxyethyl)thiazole + 4-Amino-5-hydroxymethyl-2-methylpyrimidine diphosphate => Thiamin monophosphate. 4-Amino-5-hydroxymethyl-2-methylpyrimidine diphosphate + 4-Methyl-5-(2-phosphooxyethyl)thiazole <=> Diphosphate + Thiamin monophosphate (R03223, EC 2.5.1.3). Catalysed by thiamine-phosphate pyrophosphorylase: thiE.
  Menaquinone => Menaquinol. Menaquinone + H+ + NADH <=> Menaquinol + NAD+ (R02964, EC 1.6.5.2). Catalysed by NAD(P)H dehydrogenase (quinone): AUL54_06655; NAD(P)H dehydrogenase (quinone): AUL54_05955.
  NAD+ => NADP+. ATP + NAD+ <=> ADP + NADP+ (R00104, EC 2.7.1.23). Catalysed by NAD+ kinase: ppnK (AUL54_04820), ppnK (AUL54_16545).
  Dihydrofolate <=> Folate. Dihydrofolate + NAD+ <=> Folate + NADH + H+ (R02235, EC 1.5.1.3). Catalysed by dihydrofolate reductase: AUL54_00170, AUL54_00405.
  Folate => Tetrahydrofolate. Tetrahydrofolate + 2 NAD+ <=> Folate + 2 NADH + 2 H+ (R00937, EC 1.5.1.3). Catalysed by dihydrofolate reductase: AUL54_00170, AUL54_00405.
  Tetrahydrofolate <=> THF-L-glutamate. ATP + Tetrahydrofolate + L-Glutamate <=> ADP + Orthophosphate + THF-L-glutamate (R00942, EC 6.3.2.17). Catalysed by dihydrofolate synthase / folylpolyglutamate synthase: AUL54_17250.
  Folate => Tetrahydrofolate. Tetrahydrofolate + 2 NADP+ <=> Folate + 2 NADPH + 2 H+ (R00940, EC 1.5.1.3). Catalysed by dihydrofolate reductase: AUL54_00170, AUL54_00405.
  Dihydrofolate <=> Folate. Dihydrofolate + NADP+ <=> Folate + NADPH + H+ (R02236, EC 1.5.1.3). Catalysed by dihydrofolate reductase: AUL54_00170, AUL54_00405.
  Thiamine => 5-(2-Hydroxyethyl)-4-methylthiazole + 4-Amino-5-hydroxymethyl-2-methylpyrimidine. Thiamine + H2O <=> 4-Amino-5-hydroxymethyl-2-methylpyrimidine + 5-(2-Hydroxyethyl)-4-methylthiazole + H+ (R02133, EC 3.5.99.2). Catalysed by thiaminase (transcriptional activator TenA): AUL54_04800.
  4-Amino-5-hydroxymethyl-2-methylpyrimidine => 4-Amino-2-methyl-5-(phosphooxymethyl)pyrimidine. ATP + 4-Amino-5-hydroxymethyl-2-methylpyrimidine <=> ADP + 4-Amino-2-methyl-5-(phosphooxymethyl)pyrimidine (R03471, EC 2.7.1.49). Catalysed by hydroxymethylpyrimidine/phosphomethylpyrimidine kinase: AUL54_04770.
  5-(2-Hydroxyethyl)-4-methylthiazole => 4-Methyl-5-(2-phosphooxyethyl)thiazole. ATP + 5-(2-Hydroxyethyl)-4-methylthiazole <=> ADP + 4-Methyl-5-(2-phosphooxyethyl)thiazole (R04448, EC 2.7.1.50). Catalysed by hydroxyethylthiazole kinase: AUL54_11950.
  Enzyme N6-(dihydrolipoyl)lysine <=> Enzyme N6-(lipoyl)lysine. Enzyme N6-(dihydrolipoyl)lysine + NAD+ <=> Enzyme N6-(lipoyl)lysine + NADH + H+ (R07618, EC 1.8.1.4). Catalysed by dihydrolipoyl dehydrogenase: AUL54_03315, acoL (AUL54_06720), AUL54_18670.
  Pyridoxal <=> Pyridoxal phosphate. ATP + Pyridoxal <=> ADP + Pyridoxal phosphate (R00174, EC 2.7.1.35). Catalysed by pyridoxine kinase: AUL54_12095.
  L-Methionine => S-Adenosyl-L-methionine. Orthophosphate + Diphosphate + S-Adenosyl-L-methionine <=> ATP + L-Methionine + H2O (R00177, EC 2.5.1.6). Catalysed by S-adenosylmethionine synthetase: AUL54_15950.
  Nicotinate => Nicotinate D-ribonucleotide. Nicotinate D-ribonucleotide + Diphosphate + ADP + Orthophosphate <=> Nicotinate + 5-Phospho-alpha-D-ribose 1-diphosphate + ATP + H2O + H+ (R01724, EC 6.3.4.21). Catalysed by nicotinate phosphoribosyltransferase: AUL54_15295.
  Cob(I)alamin => Cobamide coenzyme. ATP + Cob(I)alamin <=> Triphosphate + Cobamide coenzyme (R01492, EC 2.5.1.17). Catalysed by cob(I)alamin adenosyltransferase: AUL54_14470.
  Pyridoxine <=> Pyridoxine phosphate. ATP + Pyridoxine <=> ADP + Pyridoxine phosphate (R01909, EC 2.7.1.35). Catalysed by pyridoxine kinase: AUL54_12095.
  L-Cysteine => [Enzyme]-S-sulfanylcysteine. [Enzyme]-cysteine + L-Cysteine <=> [Enzyme]-S-sulfanylcysteine + L-Alanine (R07460, EC 2.8.1.7). Catalysed by cysteine desulfurase: AUL54_16520, AUL54_17350, AUL54_17505.
  Octanoic acid => [Lipoyl-carrier protein E2]-N6-octanoyl-L-lysine. ATP + Octanoic acid + Lipoyl-carrier protein E2 <=> [Lipoyl-carrier protein E2]-N6-octanoyl-L-lysine + AMP + Diphosphate (R12429, EC 6.3.1.20). Catalysed by lipoate---protein ligase: AUL54_05375.
  7,8-Dihydrobiopterin => Tetrahydrobiopterin. Tetrahydrobiopterin + NADP+ <=> 7,8-Dihydrobiopterin + NADPH + H+ (R11765, EC 1.5.1.3). Catalysed by dihydrofolate reductase: AUL54_00170, AUL54_00405.
  THF-polyglutamate <=> THF-polyglutamate. ATP + THF-polyglutamate(n) + L-Glutamate <=> ADP + Orthophosphate + THF-polyglutamate(n+1) (R04241, EC 6.3.2.17). Catalysed by dihydrofolate synthase / folylpolyglutamate synthase: AUL54_17250.

The pathway described above: Biosynthesis of cofactors - Bacillus sp. SDLI1
KEGG pathway bacs01240

[Modules complete in this genome]
  Riboflavin biosynthesis, plants and bacteria, GTP => riboflavin/FMN/FAD (M00125)
  Tetrahydrofolate biosynthesis, GTP => THF (M00126)
  Adenine ribonucleotide biosynthesis, IMP => ADP,ATP (M00049)
  Pyrimidine ribonucleotide biosynthesis, UMP => UDP/UTP,CDP/CTP (M00052)
  NAD biosynthesis, aspartate => quinolinate => NAD (M00115)
  Menaquinone biosynthesis, chorismate (+ polyprenyl-PP) => menaquinol (M00116)
  Pantothenate biosynthesis, valine/L-aspartate => pantothenate (M00119)
  Coenzyme A biosynthesis, pantothenate => CoA (M00120)
  Biotin biosynthesis, pimeloyl-ACP/CoA => biotin (M00123)
  Biotin biosynthesis, BioI pathway, long-chain-acyl-ACP => pimeloyl-ACP => biotin (M00573)
  Biotin biosynthesis, BioW pathway, pimelate => pimeloyl-CoA => biotin (M00577)
  Siroheme biosynthesis, glutamyl-tRNA => siroheme (M00846)
  Lipoic acid biosynthesis, animals and bacteria, octanoyl-ACP => dihydrolipoyl-H => dihydrolipoyl-E2 (M00883)
  Molybdenum cofactor biosynthesis, GTP => molybdenum cofactor (M00880)
  Heme biosynthesis, bacteria, glutamyl-tRNA => coproporphyrin III => heme (M00926)
  Pyridoxal phosphate biosynthesis, R5P + glyceraldehyde-3P + glutamine => pyridoxal-P (M00916)
  Thiamine biosynthesis, prokaryotes, AIR (+ DXP/glycine) => TMP/TPP (M00895)
